One subsystem of bin_001 (David-Lee86/min-com-choc), a genome-scale metabolic model of an organism or community that the file does not name: 5 reactions and 1 gene.

1. Adenosyl cobinamide phosphate guanyltransferase
   H+ + adenosyl-cobinamide phosphate + GTP -> adenosylcobinamide-GDP + diphosphate  (cytosol)
   Genes: bin_001_contig10_36320_36841_-

2. Adenosyl cobinamide kinase
   adenosylcobinamide + ATP -> H+ + adenosyl-cobinamide phosphate + ADP  (cytosol)
   Genes: bin_001_contig10_36320_36841_-

3. RXN-19342
   cob(II)inamide + a -> [corrinoid adenosyltranferase]-cob(II)inamide  (cytosol)

4. RXN-19338
   a [reduced flavoprotein] + 2 [corrinoid adenosyltranferase]-cob(II)inamide -> an [oxidized flavoprotein] + 2 H+ + 2 [corrinoid adenosyltranferase]-cob(I)inamide  (cytosol)

5. RXN-19343
   2 ATP + 2 [corrinoid adenosyltranferase]-cob(I)inamide -> 2 adenosylcobinamide + 2 triphosphate + 2 a  (cytosol)

Subsystem: adenosylcobinamide-GDP salvage from cobinamide I